Cholesterol metabolism in Streptococcus sanguinis VMC66
Subsystem of AGORA2 Streptococcus sanguinis VMC66, a genome-scale metabolic model of Streptococcus sanguinis VMC66, version 2.01. It holds 5 reactions and 5 genes.

reaction | equation | compartment | EC | gene rule | PMID
Dimethylallyltranstransferase | Dimethylallyl diphosphate + Isopentenyl diphosphate → Geranyl diphosphate + Diphosphate | cytosol | 2.5.1.1 | HMPREF9398_RS01765 and unknown gene and HMPREF9398_RS01765 and (HMPREF9398_RS02610 or HMPREF9398_RS01765) | -
Geranyltranstransferase | Geranyl diphosphate + Isopentenyl diphosphate → Farnesyl diphosphate + Diphosphate | cytosol | 2.5.1.10 | (HMPREF9398_RS01765 and (HMPREF9398_RS02610 or HMPREF9398_RS01765) and unknown gene and HMPREF9398_RS01765) or (HMPREF9398_RS02610 or HMPREF9398_RS01765) | -
Farnesyltranstransferase | Farnesyl diphosphate + Isopentenyl diphosphate → 2-trans,6-trans,10-trans-geranylgeranyl diphosphate(3-) + Diphosphate | cytosol | 2.5.1.29 | HMPREF9398_RS01765 | -
Farnesyltranstransferase (Trans, Trans, Cis-Geranylgeranyl Diphosphate-Generating) | Farnesyl diphosphate + Isopentenyl diphosphate → Diphosphate + trans,trans,cis-Geranylgeranyl diphosphate | cytosol | 2.5.1.- | HMPREF9398_RS09835 | -
Squalene epoxidase (nad[c]) | H+ + NADH + O2 + squalene → (S)-2,3-epoxysqualene + H2O + NAD+ | cytosol | - | WP_002896081.1 or WP_002896774.1 | -

Genes: HMPREF9398_RS01765, HMPREF9398_RS02610, HMPREF9398_RS09835, WP_002896081.1, WP_002896774.1